Path2Models BMID000000141586: Citrate cycle (TCA cycle)
Organism: Acetobacter pasteurianus IFO 3283-07
21 reactions and 25 genes.
The model assigns no subsystems; reactions are grouped by the KEGG pathway of their KEGG reaction, so a group may be only a fragment of its pathway. Arrows are two-way because the pipeline did not curate directions.

reaction | equation | compartment | EC | gene rule | PMID
oxalosuccinate carboxy-lyase (2-oxoglutarate-forming) | H(+) + oxalatosuccinate(3-) <=> CO(2) + 2-oxoglutarate | intracellular | 1.1.1.41, 1.1.1.42, 4.1.1.- | APA07_06250 or APA07_10420 | -
R00621 | 2 H(+) + 2-oxoglutarate + Thiamine diphosphate <=> CO(2) + 3-Carboxy-1-hydroxypropyl-ThPP | intracellular | 1.2.4.2 | APA07_07660 or APA07_07670 or APA07_07680 or APA07_12150 | -
R03316 | [Dihydrolipoyllysine-residue succinyltransferase] S-succinyldihydrolipoyllysine + Thiamine diphosphate <=> 3-Carboxy-1-hydroxypropyl-ThPP + Enzyme N6-(lipoyl)lysine | intracellular | 1.2.4.2 | APA07_07660 or APA07_07670 or APA07_07680 or APA07_12150 | -
R03270 | H(+) + [Dihydrolipoyllysine-residue acetyltransferase] S-acetyldihydrolipoyllysine + Thiamine diphosphate <=> 2-Hydroxyethyl-ThPP + Enzyme N6-(lipoyl)lysine | intracellular | 1.2.4.1 | APA07_05940 or APA07_05950 or APA07_12170 or APA07_12180 or APA07_05960 or APA07_07680 or APA07_12150 or APA07_12160 | -
pyruvate:thiamin diphosphate acetaldehydetransferase (decarboxylating) | H(+) + H(+) + pyruvate + Thiamine diphosphate <=> CO(2) + 2-Hydroxyethyl-ThPP | intracellular | 1.2.4.1, 2.2.1.6, 4.1.1.1 | APA07_05940 or APA07_05950 or APA07_12170 or APA07_12180 or APA07_03810 or APA07_19260 or APA07_19270 or APA07_05960 or APA07_07680 or APA07_12150 or APA07_12160 | -
Isocitrate:NAD+ oxidoreductase (decarboxylating) | NAD(+) + isocitrate(3-) <=> NADH(2-) + CO(2) + 2-oxoglutarate | intracellular | 1.1.1.286, 1.1.1.41 | APA07_10420 or APA07_06250 | -
2-oxoglutarate:ferredoxin oxidoreductase (decarboxylating) | 2 H(+) + CO(2) + 2 reduced ferredoxin + succinyl-CoA(5-) <=> CoA + 2 oxidized ferredoxin + 2-oxoglutarate | intracellular | 1.2.7.3 | APA07_07660 or APA07_07670 or APA07_07680 or APA07_12150 | -
pyruvate:ferredoxin 2-oxidoreductase (CoA-acetylating) | H(+) + CO(2) + reduced ferredoxin + acetyl-CoA(4-) <=> CoA + oxidized ferredoxin + pyruvate | intracellular | 1.2.7.-, 1.2.7.1 | APA07_05940 or APA07_05950 or APA07_05960 or APA07_07680 or APA07_12150 or APA07_12160 or APA07_12170 or APA07_12180 or APA07_14730 | -
ATP:oxaloacetate carboxy-lyase (transphosphorylating;phosphoenolpyruvate-forming) | CO(2) + ADP + phosphoenolpyruvate <=> ATP + oxaloacetate | intracellular | 4.1.1.49 | APA07_16650 | -
acetyl-CoA:oxaloacetate C-acetyltransferase (thioester-hydrolysing) | H2O + acetyl-CoA(4-) + oxaloacetate <=> H(+) + CoA + citrate | intracellular | 2.3.3.1, 2.3.3.3, 4.1.3.7 | APA07_10670 | -
citrate hydro-lyase (cis-aconitate-forming) | H2O + cis-aconitate(3-) <=> citrate | intracellular | 4.2.1.3, 4.2.1.4 | APA07_25120 | -
acetyl-CoA:oxaloacetate C-acetyltransferase [(pro-S)-carboxymethyl-forming, ADP-phosphorylating] | CoA + citrate + ATP <=> acetyl-CoA(4-) + oxaloacetate + ADP + phosphate | intracellular | 2.3.3.8, 4.1.3.6 | APA07_10670 | -
acetyl-CoA:enzyme N6-(dihydrolipoyl)lysine S-acetyltransferase | dihydrolipoylprotein + acetyl-CoA(4-) <=> CoA + [Dihydrolipoyllysine-residue acetyltransferase] S-acetyldihydrolipoyllysine | intracellular | 2.3.1.12 | APA07_05960 or APA07_12160 or APA07_05940 or APA07_05950 or APA07_07680 or APA07_12150 or APA07_12170 or APA07_12180 | -
GTP:oxaloacetate carboxy-lyase (adding GTP;phosphoenolpyruvate-forming) | H(+) + oxaloacetate + GTP <=> CO(2) + GDP(2-) + phosphoenolpyruvate | intracellular | 4.1.1.32 | APA07_16650 | -
ITP:oxaloacetate carboxy-lyase (adding ITP; phosphoenolpyruvate-forming) | H(+) + CO(2) + phosphoenolpyruvate + IDP <=> ITP(3-) + oxaloacetate | intracellular | 4.1.1.32, 4.1.1.49 | APA07_16650 | -
enzyme N6-(dihydrolipoyl)lysine:NAD+ oxidoreductase | H(+) + NADH(2-) + Enzyme N6-(lipoyl)lysine <=> dihydrolipoylprotein + NAD(+) | intracellular | 1.8.1.4 | APA07_07680 or APA07_12150 or APA07_07660 or APA07_07670 or APA07_05940 or APA07_05950 or APA07_05960 or APA07_12160 or APA07_12170 or APA07_12180 | -
succinyl-CoA:enzyme N6-(dihydrolipoyl)lysine S-succinyltransferase | dihydrolipoylprotein + succinyl-CoA(5-) <=> CoA + [Dihydrolipoyllysine-residue succinyltransferase] S-succinyldihydrolipoyllysine | intracellular | 2.3.1.61 | APA07_07670 or APA07_07660 or APA07_07680 or APA07_12150 | -
Isocitrate:NADP+ oxidoreductase | H(+) + oxalatosuccinate(3-) + NADPH <=> NADP(+) + isocitrate(3-) | intracellular | 1.1.1.42 | APA07_06250 or APA07_10420 | -
isocitrate hydro-lyase (cis-aconitate-forming) | H2O + cis-aconitate(3-) <=> isocitrate(3-) | intracellular | 4.2.1.3 | APA07_25120 | -
Succinate:ubiquinone oxidoreductase | succinate(2-) + Ubiquinone <=> Ubiquinol + fumarate(2-) | intracellular | 1.3.5.1 | APA07_00310 or APA07_00320 or APA07_00330 or APA07_00340 | -
(S)-malate hydro-lyase (fumarate-forming) | H2O + fumarate(2-) <=> (S)-malate | intracellular | 4.2.1.2 | APA07_14580 or APA07_24940 | -